Lysine biosynthesis in Desulfitobacterium dehalogenans ATCC 51507
Subsystem of KBase model GCF_000243155.2, a genome-scale metabolic model of Desulfitobacterium dehalogenans ATCC 51507. It holds 11 reactions and 8 genes.
The model file names no subsystems; reactions are grouped by the subsystem or pathway that their identifiers have in BiGG, VMH, KEGG or MetaCyc, so a group may be only a fragment of its pathway.

- H2O + N-acetyl-LL-2,6-diaminopimelate <-> Acetate + LL-2,6-Diaminopimelate in the cytosol. N6-Acetyl-LL-2,6-diaminoheptanedioate amidohydrolase (EC 3.5.1.47), encoded by DESDE_RS17440.
- LL-2,6-Diaminopimelate <-> meso-2,6-Diaminopimelate in the cytosol. LL-2,6-Diaminoheptanedioate 2-epimerase (EC 5.1.1.7), encoded by DESDE_RS16235.
- ATP + meso-2,6-Diaminopimelate + UDP-N-acetylmuramoyl-L-alanyl-D-glutamate -> ADP + Phosphate + H+ + UDP-N-acetylmuramoyl-L-alanyl-D-gamma-glutamyl-meso-2-6-diaminopimelate in the cytosol. UDP-N-acetylmuramoyl-L-alanyl-D-glutamate:(L)-meso-2,6-diaminoheptanedioate gamma-ligase (ADP-forming) (EC 6.3.2.13), encoded by DESDE_RS16755.
- ATP + Ala-Ala + UDP-N-acetylmuramoyl-L-alanyl-D-gamma-glutamyl-meso-2-6-diaminopimelate -> ADP + Phosphate + H+ + UDP-N-acetylmuramoyl-L-alanyl-D-glutamyl-6-carboxy-L-lysyl-D-alanyl- D-alanine in the cytosol. UDP-N-acetylmuramoyl-L-alanyl-D-glutamyl-meso-2,6-diaminoheptanedioate:D-alanyl-D-alanine ligase(ADP-forming) (EC 6.3.2.10, 6.3.2.15), no gene assigned.
- H2O + NADP + meso-2,6-Diaminopimelate <-> NADPH + NH3 + H+ + L-2-Amino-6-oxopimelate in the cytosol. meso-2,6-diaminoheptanedioate:NADP+ oxidoreductase (deaminating) (EC 1.4.1.16), encoded by DESDE_RS00825.
- L-2-Amino-6-oxopimelate <-> H2O + H+ + tetrahydrodipicolinate in the cytosol. rxn03012 (EC 3.5.99.-), no gene assigned.
- NAD + tetrahydrodipicolinate <-> NADH + H+ + Dihydrodipicolinate in the cytosol. 2,3,4,5-Tetrahydrodipicolinate:NAD+ oxidoreductase (EC 1.3.1.26), encoded by DESDE_RS13520.
- NADP + tetrahydrodipicolinate <-> NADPH + H+ + Dihydrodipicolinate in the cytosol. 2,3,4,5-Tetrahydrodipicolinate:NADP+ oxidoreductase (EC 1.3.1.26), encoded by DESDE_RS13520.
- H+ + meso-2,6-Diaminopimelate -> CO2 + L-Lysine in the cytosol. meso-2,6-diaminoheptanedioate carboxy-lyase (L-lysine-forming) (EC 4.1.1.20), encoded by DESDE_RS20280.
- 2-Oxoglutarate + LL-2,6-Diaminopimelate -> H2O + L-Glutamate + H+ + tetrahydrodipicolinate in the cytosol. LL-2,6-diaminoheptanedioate:2-oxoglutarate aminotransferase (EC 2.6.1.83), encoded by DESDE_RS19045.
- H2O + Acetyl-CoA + 2-Oxoglutarate -> CoA + H+ + Homocitrate in the cytosol. acetyl-CoA:2-oxoglutarate C-acetyltransferase (thioester-hydrolysing, carboxymethyl forming) (EC 2.3.3.14, 4.1.3.21), encoded by DESDE_RS06945.